# Phosphatidylcholine Biosynthesis PC(14:1(9Z)/20:1(11Z)) (SMP0080471, PW081487)

Organism: Bos taurus
Category: Metabolic
Propagated by homology from PW015129

## Description
Phosphatidylcholines (PC) are a class of phospholipids that incorporate a phosphocholine headgroup into a diacylglycerol backbone. They are the most abundant phospholipid in eukaryotic cell membranes and has both structural and signalling roles. In eukaryotes, there exist two phosphatidylcholine biosynthesis pathways: the Kennedy pathway and the methylation pathway. The Kennedy pathway begins with the direct phosphorylation of free choline into phosphocholine followed by conversion into CDP-choline and subsequently phosphatidylcholine. It is the major synthesis route in animals. The methylation pathway involves the 3 successive methylations of phosphatidylethanolamine to form phosphatidylcholine. The first reaction of the Kennedy pathway involves the cytosol-localized enzyme choline/ethanolamine kinase catalyzing the conversion of choline into phosphocholine. Second, choline-phosphate cytidylyltransferase, localized to the endoplasmic reticulum membrane, catalyzes the conversion of phosphocholine to CDP-choline. Last, choline/ethanolaminephosphotransferase catalyzes phosphatidylcholine biosynthesis from CDP-choline. It requires either magnesium or manganese ions as cofactors. A parallel Kennedy pathway forms phosphatidylethanolamine from ethanolamine - the only difference being a different enzyme, ethanolamine-phosphate cytidylyltransferase, catalyzing the second step. Phosphatidylethanolamine is also synthesized from phosphatidylserine in the mitochondrial membrane by phosphatidylserine decarboxylase. Phosphatidylethanolamine funnels into the methylation pathway in which phosphatidylethanolamine N-methyltransferase (PEMT) then catalyzes three sequential N-methylation steps to convert phosphatidylethanolamine to phosphatidylcholine. PEMT uses S-adenosyl-L-methionine as a methyl donor.

## Proteins
Phosphatidylethanolamine N-methyltransferase (PEMT, Q7YRH6); Phosphatidylserine decarboxylase proenzyme, mitochondrial (PISD, Q58DH2); Ethanolamine-phosphate cytidylyltransferase (PCYT2, Q5EA75); Choline kinase alpha (CHKA, F1MI39); Ethanolaminephosphotransferase 1 (SELENOI, Q17QM4)

## Metabolites
Adenosine diphosphate; Adenosine triphosphate; CDP-Choline; CDP-Ethanolamine; Carbon dioxide; Choline; Cytidine monophosphate; Cytidine triphosphate; DG(14:1(9Z)/20:1(11Z)/0:0); Ethanolamine; Hydrogen Ion; O-Phosphoethanolamine; PC(14:1(9Z)/20:1(11Z)); PE(14:1(9Z)/20:1(11Z)); PE-NMe(14:1(9Z)/20:1(11Z)); PE-NMe2(14:1(9Z)/20:1(11Z)); PS(14:1(9Z)/20:1(11Z)); Phosphorylcholine; Pyrophosphate; S-Adenosylhomocysteine; S-Adenosylmethionine

## Reactions and transport
1. PS(14:1(9Z)/20:1(11Z)) => Carbon dioxide + PE(14:1(9Z)/20:1(11Z)); catalysed by Phosphatidylserine decarboxylase proenzyme, mitochondrial (PISD)
2. Transport: PE(14:1(9Z)/20:1(11Z)) [Endoplasmic Reticulum Membrane] => PE(14:1(9Z)/20:1(11Z)) [Mitochondrial membrane]
3. Transport: PE(14:1(9Z)/20:1(11Z)) [Mitochondrial Inner Membrane] => PE(14:1(9Z)/20:1(11Z)) [Mitochondrial membrane]
4. PE(14:1(9Z)/20:1(11Z)) + S-Adenosylmethionine => S-Adenosylhomocysteine + PE-NMe(14:1(9Z)/20:1(11Z)); catalysed by Phosphatidylethanolamine N-methyltransferase (PEMT)
5. PE-NMe(14:1(9Z)/20:1(11Z)) + S-Adenosylmethionine => S-Adenosylhomocysteine + PE-NMe2(14:1(9Z)/20:1(11Z)); catalysed by Phosphatidylethanolamine N-methyltransferase (PEMT); EC 2.1.1.71
6. PE-NMe2(14:1(9Z)/20:1(11Z)) + S-Adenosylmethionine => S-Adenosylhomocysteine + PC(14:1(9Z)/20:1(11Z)); catalysed by Phosphatidylethanolamine N-methyltransferase (PEMT); EC 2.1.1.71
7. Transport: PC(14:1(9Z)/20:1(11Z)) [Endoplasmic Reticulum Membrane] => PC(14:1(9Z)/20:1(11Z)) [Mitochondrial membrane]
8. Ethanolamine + Adenosine triphosphate => Adenosine diphosphate + Hydrogen Ion + O-Phosphoethanolamine; catalysed by Choline kinase alpha (CHKA); EC 2.7.1.82
9. Cytidine triphosphate + O-Phosphoethanolamine => CDP-Ethanolamine + Pyrophosphate; catalysed by Ethanolamine-phosphate cytidylyltransferase (PCYT2); EC 2.7.7.14
10. DG(14:1(9Z)/20:1(11Z)/0:0) + CDP-Ethanolamine => Cytidine monophosphate + PE(14:1(9Z)/20:1(11Z)); catalysed by Ethanolaminephosphotransferase 1 (SELENOI)
11. Choline + Adenosine triphosphate => Adenosine diphosphate + Phosphorylcholine; catalysed by Choline kinase alpha (CHKA)
12. Cytidine triphosphate + Phosphorylcholine => CDP-Choline + Pyrophosphate; catalysed by Ethanolamine-phosphate cytidylyltransferase (PCYT2); EC 2.7.7.15
13. DG(14:1(9Z)/20:1(11Z)/0:0) + CDP-Choline => Cytidine monophosphate + PC(14:1(9Z)/20:1(11Z)) + Hydrogen Ion; catalysed by Ethanolaminephosphotransferase 1 (SELENOI)